Transport, Inner Membrane in Catenulispora acidiphila DSM 44928
Subsystem of KBase model GCF_000024025.1, a genome-scale metabolic model of Catenulispora acidiphila DSM 44928. It holds 45 reactions and 92 genes.
The model file names no subsystems; reactions are grouped by the subsystem or pathway that their identifiers have in BiGG, VMH, KEGG or MetaCyc, so a group may be only a fragment of its pathway.

reaction | equation | compartment | EC | gene rule | PMID
D-xylose transport via ABC system | H2O [cytosol] + ATP [cytosol] + Xylose [extracellular space] => ADP [cytosol] + Phosphate [cytosol] + H+ [cytosol] + Xylose [cytosol] | several | - | CACI_RS29470 and CACI_RS02220 and CACI_RS33160 and CACI_RS29460 | -
D-xylose transport in via proton symport | H+ [extracellular space] + Xylose [extracellular space] <=> H+ [cytosol] + Xylose [cytosol] | several | - | CACI_RS42850 | -
Cob(1)alamin transport via ABC system | H2O [cytosol] + ATP [cytosol] + Cbl [extracellular space] => ADP [cytosol] + Phosphate [cytosol] + H+ [cytosol] + Cbl [cytosol] | several | 3.6.3.33 | CACI_RS43780 and CACI_RS43785 | -
D-glucosamine transport via PEP:Pyr PTS | Phosphoenolpyruvate [cytosol] + GLUM [extracellular space] <=> Pyruvate [cytosol] + D-Glucosamine phosphate [cytosol] | several | - | CACI_RS26055 and CACI_RS05465 and CACI_RS40100 and CACI_RS40095 and CACI_RS26045 | -
D-fructose transport via PEP:Pyr PTS | Phosphoenolpyruvate [cytosol] + D-Fructose [extracellular space] <=> Pyruvate [cytosol] + D-fructose-1-phosphate [cytosol] | several | - | CACI_RS26055 and CACI_RS05465 and CACI_RS40100 and CACI_RS40095 and CACI_RS26045 | -
mannitol transport via PEP:Pyr PTS | Phosphoenolpyruvate [cytosol] + D-Mannitol [extracellular space] <=> Pyruvate [cytosol] + D-mannitol-1-phosphate [cytosol] | several | - | CACI_RS26055 and CACI_RS05465 and CACI_RS40100 and CACI_RS26070 and CACI_RS40095 and CACI_RS26045 and CACI_RS26075 | -
maltose transport via PEP:Pyr PTS | Phosphoenolpyruvate [cytosol] + Maltose [extracellular space] <=> Pyruvate [cytosol] + maltose-6-phosphate [cytosol] | several | - | CACI_RS26055 and CACI_RS05465 and CACI_RS40100 and CACI_RS40095 and CACI_RS26045 | -
sucrose transport via PEP:Pyr PTS | Phosphoenolpyruvate [cytosol] + Sucrose [extracellular space] <=> Pyruvate [cytosol] + 6-Phosphosucrose [cytosol] | several | - | CACI_RS26055 and CACI_RS05465 and CACI_RS40100 and CACI_RS40095 and CACI_RS26045 | -
Galactitol transport via PEP:Pyr PTS | Phosphoenolpyruvate [cytosol] + Dulcose [extracellular space] <=> Pyruvate [cytosol] + Galactitol 1-phosphate [cytosol] | several | - | CACI_RS26055 and CACI_RS05465 and CACI_RS40100 and CACI_RS40095 and CACI_RS26045 | -
N-Acetyl-D-glucosamine transport via PEP:Pyr PTS | Phosphoenolpyruvate [cytosol] + N-Acetyl-D-glucosamine [extracellular space] <=> Pyruvate [cytosol] + N-Acetyl-D-glucosamine 6-phosphate [cytosol] | several | - | CACI_RS26055 and CACI_RS05465 and CACI_RS40100 and CACI_RS40095 and CACI_RS26045 and CACI_RS40075 | -
arbutin transport via PEP:Pyr PTS | Phosphoenolpyruvate [cytosol] + Ursin [extracellular space] <=> Pyruvate [cytosol] + Arbutin-6P [cytosol] | several | - | CACI_RS26055 and CACI_RS05465 and CACI_RS40100 and CACI_RS40095 and CACI_RS26045 | -
D-sorbitol transport via PEP:Pyr PTS | Phosphoenolpyruvate [cytosol] + Sorbitol [extracellular space] <=> Pyruvate [cytosol] + Sorbitol 6-phosphate [cytosol] | several | - | CACI_RS26055 and CACI_RS05465 and CACI_RS40100 and CACI_RS40095 and CACI_RS26045 | -
D-mannose transport via PEP:Pyr PTS | Phosphoenolpyruvate [cytosol] + D-Mannose [extracellular space] <=> Pyruvate [cytosol] + D-mannose-6-phosphate [cytosol] | several | - | CACI_RS26055 and CACI_RS05465 and CACI_RS40100 and CACI_RS40095 and CACI_RS26045 | -
D-glucose transport via PEP:Pyr PTS | D-Glucose [extracellular space] + Phosphoenolpyruvate [cytosol] <=> Pyruvate [cytosol] + D-glucose-6-phosphate [cytosol] | several | - | CACI_RS26055 and CACI_RS05465 and CACI_RS40100 and CACI_RS40095 and CACI_RS26045 | -
trehalose transport via PEP:Pyr PTS | Phosphoenolpyruvate [cytosol] + TRHL [extracellular space] <=> Pyruvate [cytosol] + Trehalose 6-phosphate [cytosol] | several | - | CACI_RS26055 and CACI_RS05465 and CACI_RS40100 and CACI_RS40095 and CACI_RS26045 | -
ATP phosphohydrolase (glycerol-3-phosphate-importing) | H2O [cytosol] + ATP [cytosol] + Glycerol-3-phosphate [extracellular space] => ADP [cytosol] + Phosphate [cytosol] + H+ [cytosol] + Glycerol-3-phosphate [cytosol] | several | 3.6.3.20, 7.6.2.j | (CACI_RS15945 and CACI_RS08570 and CACI_RS15370 and CACI_RS40350) or CACI_RS12045 or CACI_RS10105 | -
nonpolar-amino-acid-transporting ATPase | H2O [cytosol] + ATP [cytosol] + L-Leucine [extracellular space] => ADP [cytosol] + Phosphate [cytosol] + H+ [cytosol] + L-Leucine [cytosol] | several | 3.6.3.22 | (CACI_RS16515 and CACI_RS16665 and CACI_RS28130 and CACI_RS41070 and CACI_RS43665) or (CACI_RS28150 and CACI_RS13210) or CACI_RS28140 or (CACI_RS43670 and CACI_RS16510 and CACI_RS47220 and CACI_RS41065 and CACI_RS39080) or (CACI_RS28145 and CACI_RS39070) or CACI_RS11165 | -
L-arabinose transport via proton symport | H+ [extracellular space] + L-Arabinose [extracellular space] <=> H+ [cytosol] + L-Arabinose [cytosol] | several | - | CACI_RS42850 | -
arginine/ornithine antiporter | L-Arginine [extracellular space] + Ornithine [cytosol] <=> L-Arginine [cytosol] + Ornithine [extracellular space] | several | - | CACI_RS33385 | -
succinate transport via proton symport (2 H) | Succinate [extracellular space] + 2 H+ [extracellular space] <=> Succinate [cytosol] + 2 H+ [cytosol] | several | - | CACI_RS40505 | -
ethanesulfonate transport via ABC system | H2O [cytosol] + ATP [cytosol] + ethanesulfonate [extracellular space] => ADP [cytosol] + Phosphate [cytosol] + H+ [cytosol] + ethanesulfonate [cytosol] | several | - | CACI_RS18780 and CACI_RS21300 and CACI_RS18790 and CACI_RS18785 | -
ATP phosphohydrolase (taurine-importing) | H2O [cytosol] + ATP [cytosol] + Taurine [extracellular space] => ADP [cytosol] + Phosphate [cytosol] + H+ [cytosol] + Taurine [cytosol] | several | 3.6.3.36, 3.A.1.17.- | (CACI_RS18780 and CACI_RS21300 and CACI_RS18790 and CACI_RS18785) or CACI_RS27740 or CACI_RS21295 | -
4-aminobutyrate/glutamate antiport | L-Glutamate [extracellular space] + GABA [cytosol] <=> L-Glutamate [cytosol] + GABA [extracellular space] | several | - | CACI_RS32700 | -
spermidine transport via ABC system | H2O [cytosol] + ATP [cytosol] + Spermidine [extracellular space] => ADP [cytosol] + Phosphate [cytosol] + H+ [cytosol] + Spermidine [cytosol] | several | 3.6.3.31 | CACI_RS12175 and CACI_RS35120 and CACI_RS35115 and CACI_RS35110 and CACI_RS36800 and CACI_RS36805 and CACI_RS20875 and CACI_RS36795 and CACI_RS36810 and CACI_RS34045 | -
putrescine transport via ABC system | H2O [cytosol] + ATP [cytosol] + Putrescine [extracellular space] => ADP [cytosol] + Phosphate [cytosol] + H+ [cytosol] + Putrescine [cytosol] | several | 3.6.3.31 | CACI_RS12175 and CACI_RS35120 and CACI_RS35115 and CACI_RS35110 and CACI_RS36800 and CACI_RS36805 and CACI_RS20875 and CACI_RS36795 and CACI_RS36810 and CACI_RS34045 | -
L-arabinose transport via ABC system | H2O [cytosol] + ATP [cytosol] + L-Arabinose [extracellular space] => ADP [cytosol] + Phosphate [cytosol] + H+ [cytosol] + L-Arabinose [cytosol] | several | - | (CACI_RS09660 and CACI_RS09665 and CACI_RS13875 and CACI_RS34490 and CACI_RS17825) or (CACI_RS23350 and CACI_RS24785) or CACI_RS23340 | -
ATP phosphohydrolase (disaccharide-importing) | H2O [cytosol] + ATP [cytosol] + Amylotriose [extracellular space] => ADP [cytosol] + Phosphate [cytosol] + H+ [cytosol] + Amylotriose [cytosol] | several | 3.6.3.18 | CACI_RS17820 and CACI_RS38155 and CACI_RS18400 and CACI_RS10505 and CACI_RS29005 and CACI_RS29010 and CACI_RS13085 and CACI_RS13080 and CACI_RS10510 and CACI_RS10815 and CACI_RS10515 and CACI_RS02375 and CACI_RS29000 and CACI_RS13350 | -
D-galactose transport in via proton symport | H+ [extracellular space] + Galactose [extracellular space] <=> H+ [cytosol] + Galactose [cytosol] | several | - | CACI_RS42850 | -
Fumarate transport via proton symport (2 H) | 2 H+ [extracellular space] + Fumarate [extracellular space] <=> 2 H+ [cytosol] + Fumarate [cytosol] | several | - | CACI_RS40505 | -
Maltose-ABC transport | H2O [cytosol] + ATP [cytosol] + Maltose [extracellular space] => ADP [cytosol] + Phosphate [cytosol] + H+ [cytosol] + Maltose [cytosol] | several | 3.6.3.18, 3.6.3.19, 3.A.1.1.- | (CACI_RS09660 and CACI_RS09665 and CACI_RS13875 and CACI_RS34490 and CACI_RS17825) or (CACI_RS17820 and CACI_RS38155 and CACI_RS18400 and CACI_RS10505 and CACI_RS29005 and CACI_RS29010 and CACI_RS13085 and CACI_RS10510 and CACI_RS13080 and CACI_RS10815 and CACI_RS10515 and CACI_RS02375 and CACI_RS29000 and CACI_RS13350) | -
Isethionate transport via ABC system | H2O [cytosol] + ATP [cytosol] + Isethionate [extracellular space] => ADP [cytosol] + Phosphate [cytosol] + H+ [cytosol] + Isethionate [cytosol] | several | - | CACI_RS18780 and CACI_RS21300 and CACI_RS18790 and CACI_RS18785 | -
butanesulfonate transport via ABC system | H2O [cytosol] + ATP [cytosol] + butanesulfonate [extracellular space] => ADP [cytosol] + Phosphate [cytosol] + H+ [cytosol] + butanesulfonate [cytosol] | several | - | CACI_RS18780 and CACI_RS21300 and CACI_RS18790 and CACI_RS18785 | -
Glycine betaine transport via ABC system | H2O [cytosol] + ATP [cytosol] + BET [extracellular space] => ADP [cytosol] + Phosphate [cytosol] + H+ [cytosol] + BET [cytosol] | several | 3.A.1.12.- | CACI_RS15340 or (CACI_RS15325 and CACI_RS15310) or CACI_RS15330 | -
Malate transport via proton symport (2 H) | 2 H+ [extracellular space] + L-Malate [extracellular space] <=> 2 H+ [cytosol] + L-Malate [cytosol] | several | - | CACI_RS40505 | -
nonpolar-amino-acid-transporting ATPase | H2O [cytosol] + ATP [cytosol] + L-Proline [extracellular space] => ADP [cytosol] + Phosphate [cytosol] + H+ [cytosol] + L-Proline [cytosol] | several | 3.6.3.22 | CACI_RS15340 or (CACI_RS15325 and CACI_RS15310) | -
manganese transport in via proton symport | Mn2+ [extracellular space] + H+ [extracellular space] => Mn2+ [cytosol] + H+ [cytosol] | several | 2.A.55.-.- | CACI_RS08675 | -
monosaccharide-transporting ATPase | H2O [cytosol] + ATP [cytosol] + D-Ribose [extracellular space] => ADP [cytosol] + Phosphate [cytosol] + H+ [cytosol] + D-Ribose [cytosol] | several | 3.6.3.17 | CACI_RS07240 and CACI_RS21590 and CACI_RS07245 and CACI_RS21585 and CACI_RS24355 and CACI_RS24775 and CACI_RS21600 and CACI_RS20880 | -
sulfoacetate transport via ABC system | H2O [cytosol] + ATP [cytosol] + Sulfoacetate [extracellular space] => ADP [cytosol] + Phosphate [cytosol] + H+ [cytosol] + Sulfoacetate [cytosol] | several | - | CACI_RS21300 and CACI_RS18785 and CACI_RS18780 and CACI_RS18790 | -
maltohexaose transport via ABC system | H2O [cytosol] + ATP [cytosol] + Maltohexaose [extracellular space] => ADP [cytosol] + Phosphate [cytosol] + H+ [cytosol] + Maltohexaose [cytosol] | several | - | (CACI_RS18400 and CACI_RS10510 and CACI_RS13085 and CACI_RS29005) or (CACI_RS38155 and CACI_RS10815 and CACI_RS10515 and CACI_RS29000 and CACI_RS13350) or (CACI_RS17820 and CACI_RS10505 and CACI_RS29010 and CACI_RS13080 and CACI_RS02375) | -
nonpolar-amino-acid-transporting ATPase | H2O [cytosol] + ATP [cytosol] + L-Isoleucine [extracellular space] => ADP [cytosol] + Phosphate [cytosol] + H+ [cytosol] + L-Isoleucine [cytosol] | several | 3.6.3.22 | (CACI_RS16515 and CACI_RS16665 and CACI_RS28130 and CACI_RS41070 and CACI_RS43665) or (CACI_RS28150 and CACI_RS13210) or CACI_RS28140 or (CACI_RS43670 and CACI_RS16510 and CACI_RS47220 and CACI_RS41065 and CACI_RS39080) or (CACI_RS28145 and CACI_RS39070) | -
Aspartate transport via proton symport (2 H) | L-Aspartate [extracellular space] + 2 H+ [extracellular space] <=> L-Aspartate [cytosol] + 2 H+ [cytosol] | several | - | CACI_RS40505 | -
methanesulfonate transport via ABC system | H2O [cytosol] + ATP [cytosol] + methanesulfonate [extracellular space] => ADP [cytosol] + Phosphate [cytosol] + H+ [cytosol] + methanesulfonate [cytosol] | several | - | CACI_RS21300 and CACI_RS18785 and CACI_RS18780 and CACI_RS18790 | -
nonpolar-amino-acid-transporting ATPase | H2O [cytosol] + ATP [cytosol] + L-Valine [extracellular space] => ADP [cytosol] + Phosphate [cytosol] + H+ [cytosol] + L-Valine [cytosol] | several | 3.6.3.22 | (CACI_RS16515 and CACI_RS16665 and CACI_RS28130 and CACI_RS41070 and CACI_RS43665) or (CACI_RS28150 and CACI_RS13210) or CACI_RS28140 or (CACI_RS43670 and CACI_RS16510 and CACI_RS47220 and CACI_RS41065 and CACI_RS39080) or (CACI_RS28145 and CACI_RS39070) | -
thiamine transport via ABC system | H2O [cytosol] + ATP [cytosol] + Thiamin [extracellular space] => ADP [cytosol] + Phosphate [cytosol] + H+ [cytosol] + Thiamin [cytosol] | several | 7.6.2.p | CACI_RS16590 | -
D-Glucose-ABC transport | H2O [cytosol] + ATP [cytosol] + D-Glucose [extracellular space] => ADP [cytosol] + Phosphate [cytosol] + D-Glucose [cytosol] + H+ [cytosol] | several | 7.5.2.- | CACI_RS09660 and CACI_RS09665 and CACI_RS13875 and CACI_RS34490 and CACI_RS17825 | -